iBsu1103 (SophiaSantos/DesignOptimizationMicrobialCommunities): Transport (part 2 of 2)
Organism: an organism or community that the file does not name
274 reactions.
The model file names no subsystems; reactions are grouped by the subsystem or pathway that their identifiers have in BiGG, VMH, KEGG or MetaCyc, so a group may be only a fragment of its pathway.

- L-Ornithine_C5H13N2O2 [extra Cellular] + H+ [extra Cellular] -> L-Ornithine_C5H13N2O2 [cytosol] + H+ [cytosol]. ornithine transport in via proton symport, no gene assigned.
- Palatinose [extra Cellular] + H+ [extra Cellular] <-> H+ [cytosol] + Palatinose_C12H22O11 [cytosol]. Palatinose transport in via proton symport, no gene assigned.
- Magnesium [extra Cellular] -> Magnesium [cytosol]. magnesium transport in/out via permease (no H+) (EC 1.A.35.-.-), no gene assigned.
- Magnesium [extra Cellular] + H+ [extra Cellular] + Citrate_C6H5O7 [extra Cellular] <-> Citrate_C6H5O7 [cytosol] + Magnesium [cytosol] + H+ [cytosol]. Citrate-Mg2+:H+ symporter, no gene assigned.
- Citrate_C6H5O7 [cytosol] + H+ [cytosol] -> H+ [extra Cellular] + Citrate_C6H5O7 [extra Cellular]. citrate uptake (EC 2.A.1.6.-), no gene assigned.
- Calcium [extra Cellular] + H+ [extra Cellular] + Citrate_C6H5O7 [extra Cellular] <-> Citrate_C6H5O7 [cytosol] + H+ [cytosol] + Calcium [cytosol]. citrate-Ca2+:H+ symporter, no gene assigned.
- H2O_H2O [cytosol] + ATP_C10H13N5O13P3 [cytosol] + Calcium [cytosol] -> Calcium [extra Cellular] + H+ [cytosol] + Orthophosphate_HO4P [cytosol] + ADP_C10H13N5O10P2 [cytosol]. calcium efflux  via ABC system (EC 3.6.3.-, 3.6.3.8, 7.2.2.h), no gene assigned.
- Calcium [cytosol] + H+ [extra Cellular] <-> Calcium [extra Cellular] + H+ [cytosol]. calcium transport in/out via proton antiporter (EC 2.A.19.-.-), no gene assigned.
- D-Mannose [extra Cellular] + H+ [extra Cellular] <-> H+ [cytosol] + D-Mannose [cytosol]. D-mannose transport in via proton symport, no gene assigned.
- Melibiose_C12H22O11 [extra Cellular] + H+ [extra Cellular] <-> H+ [cytosol] + Melibiose_C12H22O11 [cytosol]. melibiose transport in via symport, no gene assigned.
- Manganese [extra Cellular] + H+ [extra Cellular] -> H+ [cytosol] + Manganese [cytosol]. manganese transport in via proton symport (EC 2.A.55.-.-), no gene assigned.
- Thymidine [extra Cellular] + H+ [extra Cellular] <-> Thymidine [cytosol] + H+ [cytosol]. Thymidine ion-coupled transport, no gene assigned.
- Hypoxanthine_C5H4N4O [extra Cellular] + H+ [extra Cellular] <-> H+ [cytosol] + Hypoxanthine_C5H4N4O [cytosol]. Hypoxanthine ion-coupled transport, no gene assigned.
- Xanthine [extra Cellular] + H+ [extra Cellular] <-> Xanthine [cytosol] + H+ [cytosol]. Xanthine ion-coupled transport (EC 2.A.40.-.-), no gene assigned.
- Xanthosine [extra Cellular] + H+ [extra Cellular] <-> H+ [cytosol] + Xanthosine [cytosol]. Xanthosine transport via proton symport, no gene assigned.
- 2-Dehydro-3-deoxy-D-gluconate_C6H9O6 [extra Cellular] + H+ [extra Cellular] <-> H+ [cytosol] + 2-Dehydro-3-deoxy-D-gluconate_C6H9O6 [cytosol]. 2-dehydro-3-deoxy-D-gluconate transport via proton symport, reversible, no gene assigned.
- (S)(+)-Allantoin_C4H6N4O3 [extra Cellular] + H+ [extra Cellular] <-> H+ [cytosol] + (S)(+)-Allantoin_C4H6N4O3 [cytosol]. allantoin transport in via proton symport, no gene assigned.
- H+ [cytosol] + Sodium [extra Cellular] <-> Sodium [cytosol] + H+ [extra Cellular]. Proton sodium antiport, no gene assigned.
- H+ [extra Cellular] + Guanine [extra Cellular] <-> H+ [cytosol] + Guanine [cytosol]. Guanine ion-coupled transport, no gene assigned.
- Guanosine [extra Cellular] + H+ [extra Cellular] <-> H+ [cytosol] + Guanosine [cytosol]. Guanosine ion-coupled transport, no gene assigned.
- Deoxycytidine [extra Cellular] + H+ [extra Cellular] <-> H+ [cytosol] + Deoxycytidine [cytosol]. Deoxycytidine ion-coupled transport, no gene assigned.
- D-Glutamate_C5H8NO4 [extra Cellular] + H+ [extra Cellular] <-> L-Glutamate_C5H8NO4 [cytosol] + H+ [cytosol]. D-glutamate transport in via proton symport, no gene assigned.
- D-Galacturonate_C6H9O7 [extra Cellular] + H+ [extra Cellular] <-> H+ [cytosol] + D-Galacturonate_C6H9O7 [cytosol]. galacturonate transport in via proton symport (EC 2.A.1.14.-), no gene assigned.
- L-Citrulline [extra Cellular] + H+ [extra Cellular] -> H+ [cytosol] + L-Citrulline [cytosol]. L-Citrulline transport in via proton symport, no gene assigned.
- Quinol [extra Cellular] + H+ [extra Cellular] <-> H+ [cytosol] + p-Benzenediol [cytosol]. hydroquinone transport in/out via proton symport, no gene assigned.
- dTMP_C10H14N2O8P [extra Cellular] + H+ [extra Cellular] <-> H+ [cytosol] + dTMP_C10H14N2O8P [cytosol]. dTMP transport in/out via proton symport, no gene assigned.
- L-Proline_C5H8NO2 [extra Cellular] + Sodium [extra Cellular] <-> L-Proline_C5H8NO2 [cytosol] + Sodium [cytosol]. Na+:proline symport, no gene assigned.
- 5-Oxoproline_C5H6NO3 [extra Cellular] + H+ [extra Cellular] <-> H+ [cytosol] + 5-Oxoproline_C5H6NO3 [cytosol]. L-Pyroglutamic Acid transport in via proton symport, no gene assigned.
- D-Psicose [extra Cellular] + H+ [extra Cellular] <-> D-Psicose_C6H12O6 [cytosol] + H+ [cytosol]. D-Psicose transport in via proton symport, no gene assigned.
- L-Fucose [extra Cellular] + H+ [extra Cellular] <-> H+ [cytosol] + 6-Deoxy-L-galactose_C6H12O5 [cytosol]. L-Fucose transport in via proton symport, no gene assigned.
- Gentiobiose [extra Cellular] + H+ [extra Cellular] <-> H+ [cytosol] + Gentiobiose_C12H22O11 [cytosol]. Gentiobiose transport in via proton symport, no gene assigned.
- L-Alanine [extra Cellular] + Sodium [extra Cellular] <-> L-Alanine [cytosol] + Sodium [cytosol]. Sodium-alaninie symporter, no gene assigned.
- L-Aspartate_C4H6NO4 [extra Cellular] + H+ [extra Cellular] <-> H+ [cytosol] + L-Aspartate_C4H6NO4 [cytosol]. Aspartate-H+ symport, no gene assigned.
- phosphoserine_C3H7NO6P [extra Cellular] + H+ [extra Cellular] <-> H+ [cytosol] + phosphoserine_C3H7NO6P [cytosol]. O-Phospho-L-serine transport in via proton symport, no gene assigned.
- D-Sorbitol_C6H14O6 [extra Cellular] + H+ [extra Cellular] <-> H+ [cytosol] + D-Sorbitol [cytosol]. D-sorbitol transport in via proton symport, no gene assigned.
- D-Serine_C3H7NO3 [extra Cellular] + H+ [extra Cellular] <-> D-Serine [cytosol] + H+ [cytosol]. D-serine transport in/out via proton symport (EC 2.A.3.1.-), no gene assigned.
- Raffinose [extra Cellular] + H+ [extra Cellular] <-> Raffinose [cytosol] + H+ [cytosol]. Raffinose transport in via proton symport, no gene assigned.
- Riboflavin [extra Cellular] + H+ [extra Cellular] <-> Riboflavin [cytosol] + H+ [cytosol]. riboflavin transport in/out via proton symport, no gene assigned.
- L-Rhamnose [extra Cellular] + H+ [extra Cellular] <-> L-Rhamnose [cytosol] + H+ [cytosol]. L-rhamnose transport via proton symport, no gene assigned.
- Phosphoenolpyruvate_C3H3O6P [extra Cellular] + H+ [extra Cellular] <-> H+ [cytosol] + Phosphoenolpyruvate_C3H3O6P [cytosol]. Phosphoenolpyruvate transport in via proton symport, no gene assigned.
- Urate [extra Cellular] + H+ [extra Cellular] <-> H+ [cytosol] + Urate [cytosol]. Uric acid permease, no gene assigned.
- D-O-Phosphoserine_C3H7NO6P [extra Cellular] + H+ [extra Cellular] <-> D-O-Phosphoserine_C3H7NO6P [cytosol] + H+ [cytosol]. D-O-Phosphoserine transport in/out via proton symport, no gene assigned.
- Propanoate_C3H5O2 [extra Cellular] + H+ [extra Cellular] <-> H+ [cytosol] + Propanoate_C3H5O2 [cytosol]. propionate transport in/out via proton symport (EC 2.A.20.-.-), no gene assigned.
- Trimetaphosphate_O9P3 [extra Cellular] + H+ [extra Cellular] <-> H+ [cytosol] + Trimetaphosphate_O9P3 [cytosol]. TMP transport in/out via proton symport, no gene assigned.
- L-Tryptophan [extra Cellular] + H+ [extra Cellular] <-> L-Tryptophan [cytosol] + H+ [cytosol]. L-tryptophan transport in via proton symport (EC 2.A.3.1.-), no gene assigned.
- L-Valine [extra Cellular] + H+ [extra Cellular] <-> H+ [cytosol] + L-Valine [cytosol]. L-valine transport in via proton symport, no gene assigned.
- UMP_C9H12N2O9P [extra Cellular] + H+ [extra Cellular] <-> H+ [cytosol] + UMP_C9H12N2O9P [cytosol]. UMP transport in via proton symport, no gene assigned.
- Urea [extra Cellular] <-> Urea [cytosol]. Urea transport via facilitate diffusion, no gene assigned.
- Sulfate_O4S [extra Cellular] + H+ [extra Cellular] <-> H+ [cytosol] + Sulfate_O4S [cytosol]. sulfate transport in via proton symport (EC 2.A.53.-.-), no gene assigned.
- L-Sorbose [extra Cellular] <-> L-Sorbose [cytosol]. L-sorbose reversible transport, no gene assigned.
- Succinate_C4H4O4 [extra Cellular] + H+ [extra Cellular] <-> H+ [cytosol] + Succinate_C4H4O4 [cytosol]. succinate transporter in/out via proton symport (EC 2.A.56.-.-), no gene assigned.
- N-Acetyl-D-mannosamine [extra Cellular] + H+ [extra Cellular] <-> H+ [cytosol] + N-Acetyl-D-mannosamine [cytosol]. N-acetyl-D-mannosamine proton symport, no gene assigned.
- N-Acetylneuraminate_C11H18NO9 [extra Cellular] + H+ [extra Cellular] <-> H+ [cytosol] + N-Acetylneuraminate_C11H18NO9 [cytosol]. N-acetylneuraminate proton symport, no gene assigned.
- Acetate_C2H3O2 [extra Cellular] + H+ [extra Cellular] <-> H+ [cytosol] + Acetate_C2H3O2 [cytosol]. acetate transport in/out via proton symport (EC 2.A.1.13.-), no gene assigned.
- 5-Methylthio-D-ribose [extra Cellular] + H+ [extra Cellular] <-> H+ [cytosol] + 5-Methylthio-D-ribose [cytosol]. 5-Methylthio-D-ribose transport in/out via proton symport, no gene assigned.
- 6-Phospho-D-gluconate_C6H11O10P [extra Cellular] + H+ [extra Cellular] <-> H+ [cytosol] + 6-Phospho-D-gluconate_C6H11O10P [cytosol]. 6-Phospho-D-gluconate transport in/out via proton symport, no gene assigned.
- L-Arabitol [extra Cellular] <-> L-Arabitol [cytosol]. L-arabinitol transport via passive diffusion, no gene assigned.
- Acetoacetate_C4H5O3 [extra Cellular] + H+ [extra Cellular] <-> H+ [cytosol] + Acetoacetate_C4H5O3 [cytosol]. acetoacetate transport via proton symport, no gene assigned.
- H+ [cytosol] + Adenine_C5H5N5 [cytosol] -> Adenine_C5H5N5 [extra Cellular] + H+ [extra Cellular]. adenine transport in via proton symport, no gene assigned.
- 2-Phospho-D-glycerate_C3H5O7P [extra Cellular] + H+ [extra Cellular] <-> H+ [cytosol] + 2-Phospho-D-glycerate_C3H5O7P [cytosol]. D-Glycerate 2-phosphate transport in/out via proton symport, no gene assigned.
- 3-aminobutanoic acid [extra Cellular] + H+ [extra Cellular] <-> 3-aminobutanoic acid [cytosol] + H+ [cytosol]. 3-aminobutyrate transport in via proton symport, no gene assigned.
- 3'-AMP_C10H13N5O7P [extra Cellular] + H+ [extra Cellular] <-> H+ [cytosol] + 3'-AMP_C10H13N5O7P [cytosol]. 3'-AMP transport in/out via proton symport, no gene assigned.
- 3'-CMP_C9H13N3O8P [extra Cellular] + H+ [extra Cellular] <-> H+ [cytosol] + 3'-CMP_C9H13N3O8P [cytosol]. 3'-CMP transport in via proton symport, no gene assigned.
- Glycolate_C2H3O3 [extra Cellular] + H+ [extra Cellular] <-> H+ [cytosol] + Glycolate_C2H3O3 [cytosol]. Glycolate transport via proton symport, no gene assigned.
- GMP_C10H13N5O8P [extra Cellular] + H+ [extra Cellular] <-> H+ [cytosol] + GMP_C10H13N5O8P [cytosol]. GMP transport via proton symport, no gene assigned.
- Saligenin [extra Cellular] + H+ [extra Cellular] <-> H+ [cytosol] + Salicyl alcohol [cytosol]. 2-(hydroxymethyl)phenol transport in/out via proton symport, no gene assigned.
- 2-Phosphoglycolate_C2H3O6P [extra Cellular] + H+ [extra Cellular] <-> H+ [cytosol] + 2-Phosphoglycolate_C2H3O6P [cytosol]. 2-Phosphoglycolate transport in/out via proton symport, no gene assigned.
- Guanosine 3'-phosphate [extra Cellular] + H+ [extra Cellular] <-> H+ [cytosol] + Guanosine 3'-phosphate [cytosol]. Guanosine 3'-phsophate transport in/out via proton symport, no gene assigned.
- H+ [extra Cellular] + 3-Phospho-D-glycerate_C3H5O7P [extra Cellular] <-> H+ [cytosol] + 3-Phospho-D-glycerate_C3H5O7P [cytosol]. 3-Phospho-D-glycerate transport in/out via proton symport, no gene assigned.
- 3'-UMP_C9H12N2O9P [extra Cellular] + H+ [extra Cellular] <-> H+ [cytosol] + 3'-UMP_C9H12N2O9P [cytosol]. 3'-UMP transport in via proton symport, no gene assigned.
- AMP_C10H13N5O7P [extra Cellular] + H+ [extra Cellular] <-> AMP_C10H13N5O7P [cytosol] + H+ [cytosol]. AMP transport in/out via proton symport, no gene assigned.
- Antimonite_Sb [cytosol] <-> Antimonite_Sb [extra Cellular]. antimonite  transporter via uniport (EC 2.A.59.-.-), no gene assigned.
- D-Arabinose [extra Cellular] <-> D-Arabinose [cytosol]. D-arabinose reversible transport, no gene assigned.
- 2-Oxoglutarate_C5H4O5 [extra Cellular] + H+ [extra Cellular] <-> H+ [cytosol] + 2-Oxoglutarate_C5H4O5 [cytosol]. 2-oxoglutarate transport in via proton symport (EC 2.A.1.6.-), no gene assigned.
- D-Alanine [extra Cellular] + H+ [extra Cellular] <-> H+ [cytosol] + D-Alanine [cytosol]. D-alanine transport in via proton symport (EC 2.A.3.1.-), no gene assigned.
- beta-Alanine [extra Cellular] + H+ [extra Cellular] <-> H+ [cytosol] + beta-Alanine [cytosol]. beta-Alanine transport in via proton symport, no gene assigned.
- Cobalt_Co [extra Cellular] -> Cobalt_Co [cytosol]. cobalt transport in/out via permease (no H+), no gene assigned.
- beta-Methylglucoside_C7H14O6 [extra Cellular] + H+ [extra Cellular] <-> H+ [cytosol] + beta-Methylglucoside_C7H14O6 [cytosol]. N-Acetyl-D-Galactosamine transport in via proton symport, no gene assigned.
- meso-Tartaric acid [extra Cellular] + 2 H+ [extra Cellular] <-> 2 H+ [cytosol] + meso-Tartaric acid [cytosol]. meso-Tartrate transport in via proton symport, no gene assigned.
- L-Gulono-1,4-lactone [extra Cellular] + H+ [extra Cellular] <-> H+ [cytosol] + L-Gulono-1,4-lactone [cytosol]. L-Gulonolactone transport in via proton symport, no gene assigned.
- ARSENOBETAINE_C5H11O2As [extra Cellular] + H+ [extra Cellular] <-> ARSENOBETAINE_C5H11O2As [cytosol] + H+ [cytosol]. arsenobetaine transport in via proton symport, no gene assigned.
- Arsenic acid [cytosol] -> Arsenate [extra Cellular]. Arsenate transporter, no gene assigned.
- L-Arginine phosphate [extra Cellular] + H+ [extra Cellular] <-> H+ [cytosol] + L-Arginine phosphate [cytosol]. L-arginine phosphate transport in/out via proton symport, no gene assigned.
- L-Asparagine [extra Cellular] + H+ [extra Cellular] <-> L-Asparagine [cytosol] + H+ [cytosol]. L-asparagine transport in via proton symport, no gene assigned.
- 4 H+ [cytosol] + mql7_C46H66O2 [cytosol] + 0.5 Oxygen [cytosol] -> H2O_H2O [cytosol] + Menaquinone 7 [cytosol] + 4 H+ [extra Cellular]. menauinol oxidase (7:2 protons), no gene assigned.
- H2O_H2O [cytosol] + ATP_C10H13N5O13P3 [cytosol] + Butyro-betaine_C8H18NO [extra Cellular] -> gamma-butyrobetaine_C7H15NO2 [cytosol] + H+ [cytosol] + Orthophosphate_HO4P [cytosol] + ADP_C10H13N5O10P2 [cytosol]. rxn10072, no gene assigned.
- H2O_H2O [cytosol] + ARSENOBETAINE_C5H11O2As [extra Cellular] + ATP_C10H13N5O13P3 [cytosol] -> ARSENOBETAINE_C5H11O2As [cytosol] + H+ [cytosol] + Orthophosphate_HO4P [cytosol] + ADP_C10H13N5O10P2 [cytosol]. arsenobetaine transport in via ABC system, no gene assigned.
- 6 H+ [cytosol] + 2 Cytochrome c2+ [cytosol] + 0.5 Oxygen [cytosol] <-> H2O_H2O [cytosol] + 2 Cytochrome c3+ [cytosol] + 4 H+ [extra Cellular]. cytochrome-c oxidase (H+/e- = 2) (EC 1.9.3.1), no gene assigned.
- H2O_H2O [cytosol] + ethanesulfonate_C2H5O3S [extra Cellular] + ATP_C10H13N5O13P3 [cytosol] -> ethanesulfonate_C2H5O3S [cytosol] + H+ [cytosol] + Orthophosphate_HO4P [cytosol] + ADP_C10H13N5O10P2 [cytosol]. ethanesulfonate transport via ABC system, no gene assigned.
- H2O_H2O [cytosol] + Ectoine [extra Cellular] + ATP_C10H13N5O13P3 [cytosol] -> H+ [cytosol] + Ectoine_C6H10N2O2 [cytosol] + Orthophosphate_HO4P [cytosol] + ADP_C10H13N5O10P2 [cytosol]. ecotine transport in via ABC system, no gene assigned.
- Fe2+ [extra Cellular] + H2O_H2O [cytosol] + ATP_C10H13N5O13P3 [cytosol] -> H+ [cytosol] + Orthophosphate_HO4P [cytosol] + ADP_C10H13N5O10P2 [cytosol] + Fe2+ [cytosol]. iron (II) transport via ABC system, no gene assigned.
- H2O_H2O [cytosol] + ATP_C10H13N5O13P3 [cytosol] + Ferroxamine_C25H46FeN6O8 [extra Cellular] -> H+ [cytosol] + Ferroxamine_C25H46FeN6O8 [cytosol] + Orthophosphate_HO4P [cytosol] + ADP_C10H13N5O10P2 [cytosol]. Ferroxamine transport via ABC system, no gene assigned.
- H2O_H2O [cytosol] + hexanesulfonate_C6H13O3S [extra Cellular] + ATP_C10H13N5O13P3 [cytosol] -> H+ [cytosol] + hexanesulfonate_C6H13O3S [cytosol] + Orthophosphate_HO4P [cytosol] + ADP_C10H13N5O10P2 [cytosol]. hexanesulfonate transport via ABC system, no gene assigned.
- H2O_H2O [cytosol] + ATP_C10H13N5O13P3 [cytosol] + 4-Trimethylammoniobutanoate_C7H15NO2 [extra Cellular] -> 4-Trimethylammoniobutanoate_C7H15NO2 [cytosol] + H+ [cytosol] + Orthophosphate_HO4P [cytosol] + ADP_C10H13N5O10P2 [cytosol]. gamma-butyrobetaine transport in via ABC system, no gene assigned.
- H2O_H2O [cytosol] + ATP_C10H13N5O13P3 [cytosol] + Copper2 [cytosol] -> H+ [cytosol] + Orthophosphate_HO4P [cytosol] + ADP_C10H13N5O10P2 [cytosol] + Copper2 [extra Cellular]. Copper export via ATPase (EC 3.6.3.-, 3.6.3.4, 3.A.3.-.-), no gene assigned.
- Cob(II)alamin_C62H89CoN13O14P [extra Cellular] + H2O_H2O [cytosol] + ATP_C10H13N5O13P3 [cytosol] -> H+ [cytosol] + Cob(II)alamin_C62H89CoN13O14P [cytosol] + Orthophosphate_HO4P [cytosol] + ADP_C10H13N5O10P2 [cytosol]. Cobalamin uptake in via ABC transport (EC 3.6.3.33), no gene assigned.
- H2O_H2O [cytosol] + ATP_C10H13N5O13P3 [cytosol] + Cadmium [cytosol] -> H+ [cytosol] + Orthophosphate_HO4P [cytosol] + ADP_C10H13N5O10P2 [cytosol] + Cadmium [extra Cellular]. cadmium transport out via ABC system (EC 3.6.3.3, 3.6.3.46, 3.A.3.-.-), no gene assigned.
- butanesulfonate_C4H9O3S [extra Cellular] + H2O_H2O [cytosol] + ATP_C10H13N5O13P3 [cytosol] -> H+ [cytosol] + Orthophosphate_HO4P [cytosol] + ADP_C10H13N5O10P2 [cytosol] + butanesulfonate_C4H9O3S [cytosol]. butanesulfonate transport via ABC system, no gene assigned.
- H2O_H2O [cytosol] + Ala-Gln_C8H15N3O4 [extra Cellular] + ATP_C10H13N5O13P3 [cytosol] -> Ala-Gln_C8H15N3O4 [cytosol] + H+ [cytosol] + Orthophosphate_HO4P [cytosol] + ADP_C10H13N5O10P2 [cytosol]. Dipeptide transport via ABC system (ala-gln) (EC 3.6.3.23, 3.A.1.5.-), no gene assigned.
- ala-L-glu-L_C8H13N2O5 [extra Cellular] + H2O_H2O [cytosol] + ATP_C10H13N5O13P3 [cytosol] -> ala-L-glu-L_C8H13N2O5 [cytosol] + H+ [cytosol] + Orthophosphate_HO4P [cytosol] + ADP_C10H13N5O10P2 [cytosol]. Dipeptide transport via ABC system (ala-glu) (EC 3.A.1.5.-), no gene assigned.
- L-alanylglycine_C5H10N2O3 [extra Cellular] + H2O_H2O [cytosol] + ATP_C10H13N5O13P3 [cytosol] -> H+ [cytosol] + Orthophosphate_HO4P [cytosol] + ADP_C10H13N5O10P2 [cytosol] + L-alanylglycine_C5H10N2O3 [cytosol]. Dipeptide transport via ABC system (ala-gly) (EC 3.6.3.23, 3.A.1.5.-), no gene assigned.
- Ala-His_C9H14N4O3 [extra Cellular] + H2O_H2O [cytosol] + ATP_C10H13N5O13P3 [cytosol] -> H+ [cytosol] + Orthophosphate_HO4P [cytosol] + ADP_C10H13N5O10P2 [cytosol] + Ala-His_C9H14N4O3 [cytosol]. Dipeptide transport via ABC system (ala-his) (EC 3.6.3.23, 3.A.1.5.-), no gene assigned.
- H2O_H2O [cytosol] + ATP_C10H13N5O13P3 [cytosol] + L-Djenkolic acid [extra Cellular] -> H+ [cytosol] + L-Djenkolic acid [cytosol] + Orthophosphate_HO4P [cytosol] + ADP_C10H13N5O10P2 [cytosol]. Djenkolate transporter via ABC system, no gene assigned.
- Deoxyribose [extra Cellular] + H2O_H2O [cytosol] + ATP_C10H13N5O13P3 [cytosol] -> H+ [cytosol] + Orthophosphate_HO4P [cytosol] + Deoxyribose [cytosol] + ADP_C10H13N5O10P2 [cytosol]. Deoxyribose transport via ABC system (EC 3.6.3.17), no gene assigned.
- H2O_H2O [cytosol] + ATP_C10H13N5O13P3 [cytosol] + Ala-Leu_C9H18N2O3 [extra Cellular] -> H+ [cytosol] + Orthophosphate_HO4P [cytosol] + ADP_C10H13N5O10P2 [cytosol] + Ala-Leu_C9H18N2O3 [cytosol]. Dipeptide transport via ABC system (ala-leu) (EC 3.6.3.23, 3.A.1.5.-), no gene assigned.
- H2O_H2O [cytosol] + ATP_C10H13N5O13P3 [cytosol] + ala-L-Thr-L_C7H14N2O4 [extra Cellular] -> H+ [cytosol] + Orthophosphate_HO4P [cytosol] + ala-L-Thr-L_C7H14N2O4 [cytosol] + ADP_C10H13N5O10P2 [cytosol]. Dipeptide transport via ABC system (ala-thr) (EC 3.A.1.5.-), no gene assigned.
- H2O_H2O [cytosol] + ATP_C10H13N5O13P3 [cytosol] + gly-asn-L_C6H11N3O4 [extra Cellular] -> H+ [cytosol] + Orthophosphate_HO4P [cytosol] + gly-asn-L_C6H11N3O4 [cytosol] + ADP_C10H13N5O10P2 [cytosol]. Dipeptide transport via ABC system (gly-asn) (EC 3.A.1.5.-), no gene assigned.
- H2O_H2O [cytosol] + ATP_C10H13N5O13P3 [cytosol] + Gly-Gln_C7H13N3O4 [extra Cellular] -> H+ [cytosol] + Gly-Gln_C7H13N3O4 [cytosol] + Orthophosphate_HO4P [cytosol] + ADP_C10H13N5O10P2 [cytosol]. Dipeptide transport via ABC system (gly-gln) (EC 3.6.3.23, 3.A.1.5.-), no gene assigned.
- H2O_H2O [cytosol] + gly-asp-L_C6H9N2O5 [extra Cellular] + ATP_C10H13N5O13P3 [cytosol] -> gly-asp-L_C6H9N2O5 [cytosol] + H+ [cytosol] + Orthophosphate_HO4P [cytosol] + ADP_C10H13N5O10P2 [cytosol]. Dipeptide transport via ABC system (gly-asp) (EC 3.6.3.23), no gene assigned.
- H2O_H2O [cytosol] + gly-pro-L_C7H12N2O3 [extra Cellular] + ATP_C10H13N5O13P3 [cytosol] -> gly-pro-L_C7H12N2O3 [cytosol] + H+ [cytosol] + Orthophosphate_HO4P [cytosol] + ADP_C10H13N5O10P2 [cytosol]. Dipeptide transport via ABC system (gly-pro-L) (EC 3.A.1.5.-), no gene assigned.
- H2O_H2O [cytosol] + Cys-Gly [extra Cellular] + ATP_C10H13N5O13P3 [cytosol] -> H+ [cytosol] + Orthophosphate_HO4P [cytosol] + ADP_C10H13N5O10P2 [cytosol] + Cys-Gly [cytosol]. Dipeptide transport via ABC system (cgly) (EC 3.6.3.23, 3.A.1.5.-), no gene assigned.
- Cys-Gly [extra Cellular] + H+ [extra Cellular] <-> H+ [cytosol] + Cys-Gly [cytosol]. Cys-Gly transport in via symport, no gene assigned.
- H2O_H2O [cytosol] + ATP_C10H13N5O13P3 [cytosol] + ala-L-asp-L_C7H11N2O5 [extra Cellular] -> H+ [cytosol] + Orthophosphate_HO4P [cytosol] + ADP_C10H13N5O10P2 [cytosol] + ala-L-asp-L_C7H11N2O5 [cytosol]. Dipeptide transport via ABC system (ala-asp) (EC 3.6.3.23, 3.A.1.5.-), no gene assigned.
- H2O_H2O [cytosol] + ATP_C10H13N5O13P3 [cytosol] + gly-glu-L_C7H11N2O5 [extra Cellular] -> H+ [cytosol] + gly-glu-L_C7H11N2O5 [cytosol] + Orthophosphate_HO4P [cytosol] + ADP_C10H13N5O10P2 [cytosol]. Dipeptide transport via ABC system (gly-glu), no gene assigned.
- H2O_H2O [cytosol] + ATP_C10H13N5O13P3 [cytosol] + Gly-Met_C7H14N2O3S [extra Cellular] -> H+ [cytosol] + Orthophosphate_HO4P [cytosol] + Gly-Met_C7H14N2O3S [cytosol] + ADP_C10H13N5O10P2 [cytosol]. Dipeptide transport via ABC system (gly-met) (EC 3.6.3.23, 3.A.1.5.-), no gene assigned.
- H2O_H2O [cytosol] + ATP_C10H13N5O13P3 [cytosol] + met-L-ala-L_C8H15N2O3S [extra Cellular] -> H+ [cytosol] + met-L-ala-L_C8H15N2O3S [cytosol] + Orthophosphate_HO4P [cytosol] + ADP_C10H13N5O10P2 [cytosol]. Dipeptide transport via ABC system (met-ala) (EC 3.A.1.5.-), no gene assigned.
- H+ [cytosol] + mql7_C46H66O2 [cytosol] + 2 Cytochrome c3+ [cytosol] <-> Menaquinone 7 [cytosol] + 2 Cytochrome c2+ [cytosol] + 3 H+ [extra Cellular]. cytochrome-c reductase (menaquinol 7: 3 protons) (EC 1.10.2.2), no gene assigned.
- 2 H+ [cytosol] + mql7_C46H66O2 [cytosol] + 0.5 Oxygen [cytosol] -> H2O_H2O [cytosol] + Menaquinone 7 [cytosol] + 2 H+ [extra Cellular]. menaquinol oxidase (7:1 protons), no gene assigned.
- 4-Aminobutanoate [extra Cellular] + H+ [extra Cellular] <-> H+ [cytosol] + 4-Aminobutanoate [cytosol]. 4-aminobutyrate transport in via proton symport, no gene assigned.
- D-Galactarate_C6H8O8 [extra Cellular] + H+ [extra Cellular] <-> H+ [cytosol] + D-Galactarate_C6H8O8 [cytosol]. galactarate transport in via proton symport (EC 2.A.3.1.-), no gene assigned.
- H+ [extra Cellular] + Fumarate_C4H2O4 [extra Cellular] <-> Fumarate_C4H2O4 [cytosol] + H+ [cytosol]. fumarate transport in/out via proton symport (EC 2.A.56.-.-), no gene assigned.
- Ethanolamine_C2H8NO [extra Cellular] + H+ [extra Cellular] -> H+ [cytosol] + Ethanolamine_C2H8NO [cytosol]. ethanolamine transport in/out via proton symport (EC 2.A.3.5.-), no gene assigned.
- Ethanol [cytosol] + H+ [extra Cellular] <-> H+ [cytosol] + Ethanol [extra Cellular]. ethanol transport out via proton antiport, no gene assigned.
- H+ [extra Cellular] + Formate_CHO2 [extra Cellular] <-> H+ [cytosol] + Formate_CHO2 [cytosol]. formate transport in via proton symport, no gene assigned.
- Glycogen_C30H52O26 [extra Cellular] <-> Glycogen_C30H52O26 [cytosol]. Glycogen transport in, no gene assigned.
- D-Glucuronate_C6H9O7 [extra Cellular] + H+ [extra Cellular] <-> D-Glucuronate_C6H9O7 [cytosol] + H+ [cytosol]. glucuronate transport in via proton symport (EC 2.A.1.14.-), no gene assigned.
- D-Gluconic acid [extra Cellular] + H+ [extra Cellular] <-> H+ [cytosol] + D-Gluconic acid [cytosol]. D-gluconate transport via proton symport, no gene assigned.
- D-Glucarate_C6H8O8 [extra Cellular] + H+ [extra Cellular] <-> H+ [cytosol] + D-Glucarate_C6H8O8 [cytosol]. glucarate transport in via proton symport (EC 2.A.3.1.-), no gene assigned.
- Glyoxylate_C2HO3 [extra Cellular] + H+ [extra Cellular] <-> H+ [cytosol] + Glyoxylate_C2HO3 [cytosol]. glyoxylate transport in via proton symport, no gene assigned.
- sn-Glycerol 3-phosphate [extra Cellular] + H+ [extra Cellular] <-> H+ [cytosol] + sn-Glycerol 3-phosphate [cytosol]. glycerol-3-phosphate transport in via proton symport, no gene assigned.
- chromate_H2O4Cr [extra Cellular] + H+ [cytosol] -> chromate_H2O4Cr [cytosol] + H+ [extra Cellular]. chromate transport out via proton antiport (EC 2.A.51.-.-), no gene assigned.
- Cytosine [extra Cellular] + H+ [extra Cellular] <-> H+ [cytosol] + Cytosine [cytosol]. cytosine transport in via proton symport, no gene assigned.
- CMP_C9H13N3O8P [extra Cellular] + H+ [extra Cellular] -> CMP_C9H13N3O8P [cytosol] + H+ [cytosol]. CMP transport in/out via proton symport, no gene assigned.
- (R,R)-Butane-2,3-diol_C4H10O2 [extra Cellular] + H+ [extra Cellular] <-> H+ [cytosol] + (R,R)-Butane-2,3-diol_C4H10O2 [cytosol]. Butanediol transport in/out via proton symport, no gene assigned.
- Chorismate_C10H8O6 [extra Cellular] + H+ [extra Cellular] <-> H+ [cytosol] + Chorismate_C10H8O6 [cytosol]. chorismate transport in/out via proton symport, no gene assigned.
- Dextrin_C36H62O31 [extra Cellular] + H+ [extra Cellular] <-> H+ [cytosol] + Dextrin_C36H62O31 [cytosol]. Dextrin transport in via proton symport, no gene assigned.
- Glycerone [extra Cellular] <-> Glycerone [cytosol]. Dihydroxyacetone transport via facilitated diffusion, no gene assigned.